# De Novo Triacylglycerol Biosynthesis TG(a-21:0/i-24:0/a-25:0) (SMP0038722, PW039626)

Organism: Homo sapiens
Category: Metabolic

## Summary
A triglyceride (TG, triacylglycerol, TAG, or triacylglyceride) is an ester derived from glycerol and three fatty acids. Triglycerides are the main constituents of body fat in humans and other animals, as well as vegetable fat. They are also present in the blood to enable the bidirectional transference of adipose fat and blood glucose from the liver, and are a major component of human skin oils. (Wikipedia) De novo biosynthesis of triglycerides is also known as the phosphatidic acid pathway, and it is mainly associated with the liver and adipose tissue. All membrane-localized enzymes are coloured dark green in the image. First, dihydroxyacetone phosphate (or glycerone phosphate) from glycolysis is used by the cytosolic enzyme glycerol-3-phosphate dehydrogenase [NAD(+)] to synthesize sn-glycerol 3-phosphate. Second, the mitochondrial outer membrane enzyme glycerol-3-phosphate acyltransferase esterifies an acyl-group to the sn-1 position of sn-glycerol 3-phosphate to form 1-acyl-sn-glycerol 3-phosphate (lysophosphatidic acid or LPA). The next three steps are localized to the endoplasmic reticulum membrane. The enzyme 1-acyl-sn-glycerol-3-phosphate acyltransferase converts LPA into phosphatidic acid (1,2-diacyl-sn-glycerol 3-phosphate) by esterifying an acyl-group to the sn-2 position of the glycerol backbone. Next, magnesium-dependent phosphatidate phosphatase catalyzes the conversion of phosphatidic acid into diacylglycerol. Last, the enzyme diacylglycerol O-acyltransferase synthesizes triacylglycerol from diacylglycerol and a fatty acyl-CoA.

## Reactions
1. NADH + Dihydroxyacetone phosphate + Hydrogen Ion => NAD + Glycerol 3-phosphate; enzyme: Glycerol-3-phosphate dehydrogenase [NAD(+)], cytoplasmic (GPD1)
2. Anteisoheneicosanoyl-CoA + Glycerol 3-phosphate => Coenzyme A + LPA(a-21:0/0:0); enzyme: Glycerol-3-phosphate acyltransferase 1, mitochondrial (GPAM)
3. Isotetracosanoyl-CoA + LPA(a-21:0/0:0) => Coenzyme A + PA(a-21:0/i-24:0); enzyme: 1-acyl-sn-glycerol-3-phosphate acyltransferase alpha (AGPAT1)
4. Water + PA(a-21:0/i-24:0) => DG(a-21:0/i-24:0/0:0) + Phosphate; enzyme: Phosphatidate phosphatase LPIN1 (LPIN1)
5. DG(a-21:0/i-24:0/0:0) + Anteisopentacosanoyl-CoA => TG(a-21:0/i-24:0/a-25:0) + Coenzyme A; enzyme: Diacylglycerol O-acyltransferase 1 (DGAT1)

## Linked pathways
Glycolysis via Dihydroxyacetone phosphate

## Proteins
Glycerol-3-phosphate acyltransferase 1, mitochondrial (GPAM, Q9HCL2); Glycerol-3-phosphate dehydrogenase [NAD(+)], cytoplasmic (GPD1, P21695); 1-acyl-sn-glycerol-3-phosphate acyltransferase alpha (AGPAT1, Q99943); Diacylglycerol O-acyltransferase 1 (DGAT1, O75907); Phosphatidate phosphatase LPIN1 (LPIN1, Q14693)

## Metabolites
Anteisoheneicosanoyl-CoA; Anteisopentacosanoyl-CoA; Coenzyme A; DG(a-21:0/i-24:0/0:0); Dihydroxyacetone phosphate; Glycerol 3-phosphate; Hydrogen Ion; Isotetracosanoyl-CoA; LPA(a-21:0/0:0); NAD; NADH; PA(a-21:0/i-24:0); Phosphate; TG(a-21:0/i-24:0/a-25:0); Water

## References
PMID 18238778, PMID 21873652, PMID 16214399, PMID 8944226, PMID 24549054, PMID 7772607, PMID 14702039, PMID 17974005